Model Exported from COBRA Toolbox (emilpaulitz/PCM): Lightreactions (part 64 of 70)
Organism: an organism or community that the file does not name
7 reactions and 125 genes.

(continued) AtCg00070 and AtCg00080 and AtCg00220 and AtCg00270 and AtCg00300 and AtCg00550 and AtCg00560 and AtCg00570 and AtCg00580 and AtCg00690 and AtCg00700) or (ATTanz_1_CG10360 and ATTanz_1_CG10590 and ATTanz_1_CG10940 and ATTanz_1_CG11150 and ATTanz_1_1G15490 and ATTanz_1_1G42390 and ATTanz_1_1G59910 and ATTanz_1_1G70640 and ATTanz_1_2G14190 and ATTanz_1_2G29960 and ATTanz_1_3G30260 and ATTanz_1_3G46540 and ATTanz_1_4G14150 and AtCg00070 and AtCg00080 and AtCg00220 and AtCg00270 and AtCg00300 and AtCg00550 and AtCg00560 and AtCg00570 and AtCg00580 and AtCg00690 and AtCg00700) or (ATTanz_1_CG10360 and ATTanz_1_CG10590 and ATTanz_1_CG10930 and ATTanz_1_CG11160 and ATTanz_1_1G15490 and ATTanz_1_1G42390 and ATTanz_1_1G59910 and ATTanz_1_1G70640 and ATTanz_1_2G14190 and ATTanz_1_2G29960 and ATTanz_1_3G30260 and ATTanz_1_3G46540 and ATTanz_1_4G14150 and AtCg00070 and AtCg00080 and AtCg00220 and AtCg00270 and AtCg00300 and AtCg00550 and AtCg00560 and AtCg00570 and AtCg00580 and AtCg00690 and AtCg00700) or (ATTanz_1_CG10360 and ATTanz_1_CG10590 and ATTanz_1_CG10730 and ATTanz_1_CG11360 and ATTanz_1_1G15490 and ATTanz_1_1G42390 and ATTanz_1_1G59910 and ATTanz_1_1G70640 and ATTanz_1_2G14190 and ATTanz_1_2G29960 and ATTanz_1_3G30260 and ATTanz_1_3G46540 and ATTanz_1_4G14150 and AtCg00070 and AtCg00080 and AtCg00220 and AtCg00270 and AtCg00300 and AtCg00550 and AtCg00560 and AtCg00570 and AtCg00580 and AtCg00690 and AtCg00700) or (ATTanz_1_CG10300 and ATTanz_1_CG10430 and ATTanz_1_CG11150 and ATTanz_1_CG11160 and ATTanz_1_1G15490 and ATTanz_1_1G42390 and ATTanz_1_1G59910 and ATTanz_1_1G70640 and ATTanz_1_2G14190 and ATTanz_1_2G29960 and ATTanz_1_3G30260 and ATTanz_1_3G46540 and ATTanz_1_4G14150 and AtCg00070 and AtCg00080 and AtCg00220 and AtCg00270 and AtCg00300 and AtCg00550 and AtCg00560 and AtCg00570 and AtCg00580 and AtCg00690 and AtCg00700) or (ATTanz_1_CG10190 and ATTanz_1_CG10540 and ATTanz_1_CG11150 and ATTanz_1_CG11160 and ATTanz_1_1G15490 and ATTanz_1_1G42390 and ATTanz_1_1G59910 and ATTanz_1_1G70640 and ATTanz_1_2G14190 and ATTanz_1_2G29960 and ATTanz_1_3G30260 and ATTanz_1_3G46540 and ATTanz_1_4G14150 and AtCg00070 and AtCg00080 and AtCg00220 and AtCg00270 and AtCg00300 and AtCg00550 and AtCg00560 and AtCg00570 and AtCg00580 and AtCg00690 and AtCg00700) or (ATTanz_1_CG10110 and ATTanz_1_CG10540 and ATTanz_1_CG11040 and ATTanz_1_CG11350 and ATTanz_1_1G15490 and ATTanz_1_1G42390 and ATTanz_1_1G59910 and ATTanz_1_1G70640 and ATTanz_1_2G14190 and ATTanz_1_2G29960 and ATTanz_1_3G30260 and ATTanz_1_3G46540 and ATTanz_1_4G14150 and AtCg00070 and AtCg00080 and AtCg00220 and AtCg00270 and AtCg00300 and AtCg00550 and AtCg00560 and AtCg00570 and AtCg00580 and AtCg00690 and AtCg00700) or (ATTanz_1_CG10110 and ATTanz_1_CG10540 and ATTanz_1_CG11030 and ATTanz_1_CG11360 and ATTanz_1_1G15490 and ATTanz_1_1G42390 and ATTanz_1_1G59910 and ATTanz_1_1G70640 and ATTanz_1_2G14190 and ATTanz_1_2G29960 and ATTanz_1_3G30260 and ATTanz_1_3G46540 and ATTanz_1_4G14150 and AtCg00070 and AtCg00080 and AtCg00220 and AtCg00270 and AtCg00300 and AtCg00550 and AtCg00560 and AtCg00570 and AtCg00580 and AtCg00690 and AtCg00700) or (ATTanz_1_CG10110 and ATTanz_1_CG10540 and ATTanz_1_CG10940 and ATTanz_1_CG11450 and ATTanz_1_1G15490 and ATTanz_1_1G42390 and ATTanz_1_1G59910 and ATTanz_1_1G70640 and ATTanz_1_2G14190 and ATTanz_1_2G29960 and ATTanz_1_3G30260 and ATTanz_1_3G46540 and ATTanz_1_4G14150 and AtCg00070 and AtCg00080 and AtCg00220 and AtCg00270 and AtCg00300 and AtCg00550 and AtCg00560 and AtCg00570 and AtCg00580 and AtCg00690 and AtCg00700) or (ATTanz_1_CG10110 and ATTanz_1_CG10540 and ATTanz_1_CG10930 and ATTanz_1_CG11460 and ATTanz_1_1G15490 and ATTanz_1_1G42390 and ATTanz_1_1G59910 and ATTanz_1_1G70640 and ATTanz_1_2G14190 and ATTanz_1_2G29960 and ATTanz_1_3G30260 and ATTanz_1_3G46540 and ATTanz_1_4G14150 and AtCg00070 and AtCg00080 and AtCg00220 and AtCg00270 and AtCg00300 and AtCg00550 and AtCg00560 and AtCg00570 and AtCg00580 and AtCg00690 and AtCg00700) or (ATTanz_1_CG10110 and ATTanz_1_CG10430 and ATTanz_1_CG10930 and ATTanz_1_CG11570 and ATTanz_1_1G15490 and ATTanz_1_1G42390 and ATTanz_1_1G59910 and ATTanz_1_1G70640 and ATTanz_1_2G14190 and ATTanz_1_2G29960 and ATTanz_1_3G30260 and ATTanz_1_3G46540 and ATTanz_1_4G14150 and AtCg00070 and AtCg00080 and AtCg00220 and AtCg00270 and AtCg00300 and AtCg00550 and AtCg00560 and AtCg00570 and AtCg00580 and AtCg00690 and AtCg00700) or (ATTanz_1_CG10040 and ATTanz_1_CG10590 and ATTanz_1_CG11160 and ATTanz_1_CG11250 and ATTanz_1_1G15490 and ATTanz_1_1G42390 and ATTanz_1_1G59910 and ATTanz_1_1G70640 and ATTanz_1_2G14190 and ATTanz_1_2G29960 and ATTanz_1_3G30260 and ATTanz_1_3G46540 and ATTanz_1_4G14150 and AtCg00070 and AtCg00080 and AtCg00220 and AtCg00270 and AtCg00300 and AtCg00550 and AtCg00560 and AtCg00570 and AtCg00580 and AtCg00690 and AtCg00700) or (ATTanz_1_CG10040 and ATTanz_1_CG10590 and ATTanz_1_CG11150 and ATTanz_1_CG11260 and ATTanz_1_1G15490 and ATTanz_1_1G42390 and ATTanz_1_1G59910 and ATTanz_1_1G70640 and ATTanz_1_2G14190 and ATTanz_1_2G29960 and ATTanz_1_3G30260 and ATTanz_1_3G46540 and ATTanz_1_4G14150 and AtCg00070 and AtCg00080 and AtCg00220 and AtCg00270 and AtCg00300 and AtCg00550 and AtCg00560 and AtCg00570 and AtCg00580 and AtCg00690 and AtCg00700) or (ATTanz_1_CG10040 and ATTanz_1_CG10500 and ATTanz_1_CG10930 and ATTanz_1_CG11570 and ATTanz_1_1G15490 and ATTanz_1_1G42390 and ATTanz_1_1G59910 and ATTanz_1_1G70640 and ATTanz_1_2G14190 and ATTanz_1_2G29960 and ATTanz_1_3G30260 and ATTanz_1_3G46540 and ATTanz_1_4G14150 and AtCg00070 and AtCg00080 and AtCg00220 and AtCg00270 and AtCg00300 and AtCg00550 and AtCg00560 and AtCg00570 and AtCg00580 and AtCg00690 and AtCg00700) or (ATTanz_1_CG10300 and ATTanz_1_CG10540 and ATTanz_1_CG11040 and ATTanz_1_CG11150 and ATTanz_1_1G15490 and ATTanz_1_1G42390 and ATTanz_1_1G59910 and ATTanz_1_1G70640 and ATTanz_1_2G14190 and ATTanz_1_2G29960 and ATTanz_1_3G30260 and ATTanz_1_3G46540 and ATTanz_1_4G14150 and AtCg00070 and AtCg00080 and AtCg00220 and AtCg00270 and AtCg00300 and AtCg00550 and AtCg00560 and AtCg00570 and AtCg00580 and AtCg00690 and AtCg00700) or (ATTanz_1_CG10300 and ATTanz_1_CG10540 and ATTanz_1_CG11030 and ATTanz_1_CG11160 and ATTanz_1_1G15490 and ATTanz_1_1G42390 and ATTanz_1_1G59910 and ATTanz_1_1G70640 and ATTanz_1_2G14190 and ATTanz_1_2G29960 and ATTanz_1_3G30260 and ATTanz_1_3G46540 and ATTanz_1_4G14150 and AtCg00070 and AtCg00080 and AtCg00220 and AtCg00270 and AtCg00300 and AtCg00550 and AtCg00560 and AtCg00570 and AtCg00580 and AtCg00690 and AtCg00700) or (ATTanz_1_CG10300 and ATTanz_1_CG10540 and ATTanz_1_CG10940 and ATTanz_1_CG11250 and ATTanz_1_1G15490 and ATTanz_1_1G42390 and ATTanz_1_1G59910 and ATTanz_1_1G70640 and ATTanz_1_2G14190 and ATTanz_1_2G29960 and ATTanz_1_3G30260 and ATTanz_1_3G46540 and ATTanz_1_4G14150 and AtCg00070 and AtCg00080 and AtCg00220 and AtCg00270 and AtCg00300 and AtCg00550 and AtCg00560 and AtCg00570 and AtCg00580 and AtCg00690 and AtCg00700) or (ATTanz_1_CG10300 and ATTanz_1_CG10540 and ATTanz_1_CG10930 and ATTanz_1_CG11260 and ATTanz_1_1G15490 and ATTanz_1_1G42390 and ATTanz_1_1G59910 and ATTanz_1_1G70640 and ATTanz_1_2G14190 and ATTanz_1_2G29960 and ATTanz_1_3G30260 and ATTanz_1_3G46540 and ATTanz_1_4G14150 and AtCg00070 and AtCg00080 and AtCg00220 and AtCg00270 and AtCg00300 and AtCg00550 and AtCg00560 and AtCg00570 and AtCg00580 and AtCg00690 and AtCg00700) or (ATTanz_1_CG10300 and ATTanz_1_CG10540 and ATTanz_1_CG10730 and ATTanz_1_CG11460 and ATTanz_1_1G15490 and ATTanz_1_1G42390 and ATTanz_1_1G59910 and ATTanz_1_1G70640 and ATTanz_1_2G14190 and ATTanz_1_2G29960 and ATTanz_1_3G30260 and ATTanz_1_3G46540 and ATTanz_1_4G14150 and AtCg00070 and AtCg00080 and AtCg00220 and AtCg00270 and AtCg00300 and AtCg00550 and AtCg00560 and AtCg00570 and AtCg00580 and AtCg00690 and AtCg00700) or (ATTanz_1_CG10300 and ATTanz_1_CG10430 and ATTanz_1_CG10730 and ATTanz_1_CG11570 and ATTanz_1_1G15490 and ATTanz_1_1G42390 and ATTanz_1_1G59910 and ATTanz_1_1G70640 and ATTanz_1_2G14190 and ATTanz_1_2G29960 and ATTanz_1_3G30260 and ATTanz_1_3G46540 and ATTanz_1_4G14150 and AtCg00070 and AtCg00080 and AtCg00220 and AtCg00270 and AtCg00300 and AtCg00550 and AtCg00560 and AtCg00570 and AtCg00580 and AtCg00690 and AtCg00700) or (ATTanz_1_CG10190 and ATTanz_1_CG10540 and ATTanz_1_CG10730 and ATTanz_1_CG11570 and ATTanz_1_1G15490 and ATTanz_1_1G42390 and ATTanz_1_1G59910 and ATTanz_1_1G70640 and ATTanz_1_2G14190 and ATTanz_1_2G29960 and ATTanz_1_3G30260 and ATTanz_1_3G46540 and ATTanz_1_4G14150 and AtCg00070 and AtCg00080 and AtCg00220 and AtCg00270 and AtCg00300 and AtCg00550 and AtCg00560 and AtCg00570 and AtCg00580 and AtCg00690 and AtCg00700) or (ATTanz_1_CG10190 and ATTanz_1_CG10430 and ATTanz_1_CG11160 and ATTanz_1_CG11250 and ATTanz_1_1G15490 and ATTanz_1_1G42390 and ATTanz_1_1G59910 and ATTanz_1_1G70640 and ATTanz_1_2G14190 and ATTanz_1_2G29960 and ATTanz_1_3G30260 and ATTanz_1_3G46540 and ATTanz_1_4G14150 and AtCg00070 and AtCg00080 and AtCg00220 and AtCg00270 and AtCg00300 and AtCg00550 and AtCg00560 and AtCg00570 and AtCg00580 and AtCg00690 and AtCg00700) or (ATTanz_1_CG10190 and ATTanz_1_CG10430 and ATTanz_1_CG11150 and ATTanz_1_CG11260 and ATTanz_1_1G15490 and ATTanz_1_1G42390 and ATTanz_1_1G59910 and ATTanz_1_1G70640 and ATTanz_1_2G14190 and ATTanz_1_2G29960 and ATTanz_1_3G30260 and ATTanz_1_3G46540 and ATTanz_1_4G14150 and AtCg00070 and AtCg00080 and AtCg00220 and AtCg00270 and AtCg00300 and AtCg00550 and AtCg00560 and AtCg00570 and AtCg00580 and AtCg00690 and AtCg00700) or (ATTanz_1_CG10110 and ATTanz_1_CG10430 and ATTanz_1_CG11040 and ATTanz_1_CG11450 and ATTanz_1_1G15490 and ATTanz_1_1G42390 and ATTanz_1_1G59910 and ATTanz_1_1G70640 and ATTanz_1_2G14190 and ATTanz_1_2G29960 and ATTanz_1_3G30260 and ATTanz_1_3G46540 and ATTanz_1_4G14150 and AtCg00070 and AtCg00080 and AtCg00220 and AtCg00270 and AtCg00300 and AtCg00550 and AtCg00560 and AtCg00570 and AtCg00580 and AtCg00690 and AtCg00700) or (ATTanz_1_CG10110 and ATTanz_1_CG10430 and ATTanz_1_CG11030 and ATTanz_1_CG11460 and ATTanz_1_1G15490 and ATTanz_1_1G42390 and ATTanz_1_1G59910 and ATTanz_1_1G70640 and ATTanz_1_2G14190 and ATTanz_1_2G29960 and ATTanz_1_3G30260 and ATTanz_1_3G46540 and ATTanz_1_4G14150 and AtCg00070 and AtCg00080 and AtCg00220 and AtCg00270 and AtCg00300 and AtCg00550 and AtCg00560 and AtCg00570 and AtCg00580 and AtCg00690 and AtCg00700) or (ATTanz_1_CG10040 and ATTanz_1_CG10500 and ATTanz_1_CG11040 and ATTanz_1_CG11450 and ATTanz_1_1G15490 and ATTanz_1_1G42390 and ATTanz_1_1G59910 and ATTanz_1_1G70640 and ATTanz_1_2G14190 and ATTanz_1_2G29960 and ATTanz_1_3G30260 and ATTanz_1_3G46540 and ATTanz_1_4G14150 and AtCg00070 and AtCg00080 and AtCg00220 and AtCg00270 and AtCg00300 and AtCg00550 and AtCg00560 and AtCg00570 and AtCg00580 and AtCg00690 and AtCg00700) or (ATTanz_1_CG10040 and ATTanz_1_CG10500 and ATTanz_1_CG11030 and ATTanz_1_CG11460 and ATTanz_1_1G15490 and ATTanz_1_1G42390 and ATTanz_1_1G59910 and ATTanz_1_1G70640 and ATTanz_1_2G14190 and ATTanz_1_2G29960 and ATTanz_1_3G30260 and ATTanz_1_3G46540 and ATTanz_1_4G14150 and AtCg00070 and AtCg00080 and AtCg00220 and AtCg00270 and AtCg00300 and AtCg00550 and AtCg00560 and AtCg00570 and AtCg00580 and AtCg00690 and AtCg00700) or (ATTanz_1_CG10360 and ATTanz_1_CG10590 and ATTanz_1_CG11030 and ATTanz_1_CG11040 and ATTanz_1_1G15490 and ATTanz_1_1G42390 and ATTanz_1_1G59910 and ATTanz_1_1G70640 and ATTanz_1_2G14190 and ATTanz_1_2G29960 and ATTanz_1_3G30260 and ATTanz_1_3G46540 and ATTanz_1_4G14150 and AtCg00070 and AtCg00080 and AtCg00220 and AtCg00270 and AtCg00300 and AtCg00550 and AtCg00560 and AtCg00570 and AtCg00580 and AtCg00690 and AtCg00700) or (ATTanz_1_CG10300 and ATTanz_1_CG10430 and ATTanz_1_CG11040 and ATTanz_1_CG11250 and ATTanz_1_1G15490 and ATTanz_1_1G42390 and ATTanz_1_1G59910 and ATTanz_1_1G70640 and ATTanz_1_2G14190 and ATTanz_1_2G29960 and ATTanz_1_3G30260 and ATTanz_1_3G46540 and ATTanz_1_4G14150 and AtCg00070 and AtCg00080 and AtCg00220 and AtCg00270 and AtCg00300 and AtCg00550 and AtCg00560 and AtCg00570 and AtCg00580 and AtCg00690 and AtCg00700) or (ATTanz_1_CG10300 and ATTanz_1_CG10430 and ATTanz_1_CG11030 and ATTanz_1_CG11260 and ATTanz_1_1G15490 and ATTanz_1_1G42390 and ATTanz_1_1G59910 and ATTanz_1_1G70640 and ATTanz_1_2G14190 and ATTanz_1_2G29960 and ATTanz_1_3G30260 and ATTanz_1_3G46540 and ATTanz_1_4G14150 and AtCg00070 and AtCg00080 and AtCg00220 and AtCg00270 and AtCg00300 and AtCg00550 and AtCg00560 and AtCg00570 and AtCg00580 and AtCg00690 and AtCg00700) or (ATTanz_1_CG10300 and ATTanz_1_CG10430 and ATTanz_1_CG10940 and ATTanz_1_CG11350 and ATTanz_1_1G15490 and ATTanz_1_1G42390 and ATTanz_1_1G59910 and ATTanz_1_1G70640 and ATTanz_1_2G14190 and ATTanz_1_2G29960 and ATTanz_1_3G30260 and ATTanz_1_3G46540 and ATTanz_1_4G14150 and AtCg00070 and AtCg00080 and AtCg00220 and AtCg00270 and AtCg00300 and AtCg00550 and AtCg00560 and AtCg00570 and AtCg00580 and AtCg00690 and AtCg00700) or (ATTanz_1_CG10300 and ATTanz_1_CG10430 and ATTanz_1_CG10930 and ATTanz_1_CG11360 and ATTanz_1_1G15490 and ATTanz_1_1G42390 and ATTanz_1_1G59910 and ATTanz_1_1G70640 and ATTanz_1_2G14190 and ATTanz_1_2G29960 and ATTanz_1_3G30260 and ATTanz_1_3G46540 and ATTanz_1_4G14150 and AtCg00070 and AtCg00080 and AtCg00220 and AtCg00270 and AtCg00300 and AtCg00550 and AtCg00560 and AtCg00570 and AtCg00580 and AtCg00690 and AtCg00700) or (ATTanz_1_CG10190 and ATTanz_1_CG10540 and ATTanz_1_CG11040 and ATTanz_1_CG11250 and ATTanz_1_1G15490 and ATTanz_1_1G42390 and ATTanz_1_1G59910 and ATTanz_1_1G70640 and ATTanz_1_2G14190 and ATTanz_1_2G29960 and ATTanz_1_3G30260 and ATTanz_1_3G46540 and ATTanz_1_4G14150 and AtCg00070 and AtCg00080 and AtCg00220 and AtCg00270 and AtCg00300 and AtCg00550 and AtCg00560 and AtCg00570 and AtCg00580 and AtCg00690 and AtCg00700) or (ATTanz_1_CG10190 and ATTanz_1_CG10540 and ATTanz_1_CG11030 and ATTanz_1_CG11260 and ATTanz_1_1G15490 and ATTanz_1_1G42390 and ATTanz_1_1G59910 and ATTanz_1_1G70640 and ATTanz_1_2G14190 and ATTanz_1_2G29960 and ATTanz_1_3G30260 and ATTanz_1_3G46540 and ATTanz_1_4G14150 and AtCg00070 and AtCg00080 and AtCg00220 and AtCg00270 and AtCg00300 and AtCg00550 and AtCg00560 and AtCg00570 and AtCg00580 and AtCg00690 and AtCg00700) or (ATTanz_1_CG10190 and ATTanz_1_CG10540 and ATTanz_1_CG10940 and ATTanz_1_CG11350 and ATTanz_1_1G15490 and ATTanz_1_1G42390 and ATTanz_1_1G59910 and ATTanz_1_1G70640 and ATTanz_1_2G14190 and ATTanz_1_2G29960 and ATTanz_1_3G30260 and ATTanz_1_3G46540 and ATTanz_1_4G14150 and AtCg00070 and AtCg00080 and AtCg00220 and AtCg00270 and AtCg00300 and AtCg00550 and AtCg00560 and AtCg00570 and AtCg00580 and AtCg00690 and AtCg00700) or (ATTanz_1_CG10190 and ATTanz_1_CG10540 and ATTanz_1_CG10930 and ATTanz_1_CG11360 and ATTanz_1_1G15490 and ATTanz_1_1G42390 and ATTanz_1_1G59910 and ATTanz_1_1G70640 and ATTanz_1_2G14190 and ATTanz_1_2G29960 and ATTanz_1_3G30260 and ATTanz_1_3G46540 and ATTanz_1_4G14150 and AtCg00070 and AtCg00080 and AtCg00220 and AtCg00270 and AtCg00300 and AtCg00550 and AtCg00560 and AtCg00570 and AtCg00580 and AtCg00690 and AtCg00700) or (ATTanz_1_CG10110 and ATTanz_1_CG10500 and ATTanz_1_CG11160 and ATTanz_1_CG11250 and ATTanz_1_1G15490 and ATTanz_1_1G42390 and ATTanz_1_1G59910 and ATTanz_1_1G70640 and ATTanz_1_2G14190 and ATTanz_1_2G29960 and ATTanz_1_3G30260 and ATTanz_1_3G46540 and ATTanz_1_4G14150 and AtCg00070 and AtCg00080 and AtCg00220 and AtCg00270 and AtCg00300 and AtCg00550 and AtCg00560 and AtCg00570 and AtCg00580 and AtCg00690 and AtCg00700) or (ATTanz_1_CG10110 and ATTanz_1_CG10500 and ATTanz_1_CG11150 and ATTanz_1_CG11260 and ATTanz_1_1G15490 and ATTanz_1_1G42390 and ATTanz_1_1G59910 and ATTanz_1_1G70640 and ATTanz_1_2G14190 and ATTanz_1_2G29960 and ATTanz_1_3G30260 and ATTanz_1_3G46540 and ATTanz_1_4G14150 and AtCg00070 and AtCg00080 and AtCg00220 and AtCg00270 and AtCg00300 and AtCg00550 and AtCg00560 and AtCg00570 and AtCg00580 and AtCg00690 and AtCg00700) or (ATTanz_1_CG10040 and ATTanz_1_CG10590 and ATTanz_1_CG11040 and ATTanz_1_CG11350 and ATTanz_1_1G15490 and ATTanz_1_1G42390 and ATTanz_1_1G59910 and ATTanz_1_1G70640 and ATTanz_1_2G14190 and ATTanz_1_2G29960 and ATTanz_1_3G30260 and ATTanz_1_3G46540 and ATTanz_1_4G14150 and AtCg00070 and AtCg00080 and AtCg00220 and AtCg00270 and AtCg00300 and AtCg00550 and AtCg00560 and AtCg00570 and AtCg00580 and AtCg00690 and AtCg00700) or (ATTanz_1_CG10040 and ATTanz_1_CG10590 and ATTanz_1_CG11030 and ATTanz_1_CG11360 and ATTanz_1_1G15490 and ATTanz_1_1G42390 and ATTanz_1_1G59910 and ATTanz_1_1G70640 and ATTanz_1_2G14190 and ATTanz_1_2G29960 and ATTanz_1_3G30260 and ATTanz_1_3G46540 and ATTanz_1_4G14150 and AtCg00070 and AtCg00080 and AtCg00220 and AtCg00270 and AtCg00300 and AtCg00550 and AtCg00560 and AtCg00570 and AtCg00580 and AtCg00690 and AtCg00700) or (ATTanz_1_CG10040 and ATTanz_1_CG10590 and ATTanz_1_CG10940 and ATTanz_1_CG11450 and ATTanz_1_1G15490 and ATTanz_1_1G42390 and ATTanz_1_1G59910 and ATTanz_1_1G70640 and ATTanz_1_2G14190 and ATTanz_1_2G29960 and ATTanz_1_3G30260 and ATTanz_1_3G46540 and ATTanz_1_4G14150 and AtCg00070 and AtCg00080 and AtCg00220 and AtCg00270 and AtCg00300 and AtCg00550 and AtCg00560 and AtCg00570 and AtCg00580 and AtCg00690 and AtCg00700) or (ATTanz_1_CG10040 and ATTanz_1_CG10590 and ATTanz_1_CG10930 and ATTanz_1_CG11460 and ATTanz_1_1G15490 and ATTanz_1_1G42390 and ATTanz_1_1G59910 and ATTanz_1_1G70640 and ATTanz_1_2G14190 and ATTanz_1_2G29960 and ATTanz_1_3G30260 and ATTanz_1_3G46540 and ATTanz_1_4G14150 and AtCg00070 and AtCg00080 and AtCg00220 and AtCg00270 and AtCg00300 and AtCg00550 and AtCg00560 and AtCg00570 and AtCg00580 and AtCg00690 and AtCg00700) or (ATTanz_1_CG10190 and ATTanz_1_CG10430 and ATTanz_1_CG11040 and ATTanz_1_CG11350 and ATTanz_1_1G15490 and ATTanz_1_1G42390 and ATTanz_1_1G59910 and ATTanz_1_1G70640 and ATTanz_1_2G14190 and ATTanz_1_2G29960 and ATTanz_1_3G30260 and ATTanz_1_3G46540 and ATTanz_1_4G14150 and AtCg00070 and AtCg00080 and AtCg00220 and AtCg00270 and AtCg00300 and AtCg00550 and AtCg00560 and AtCg00570 and AtCg00580 and AtCg00690 and AtCg00700) or (ATTanz_1_CG10190 and ATTanz_1_CG10430 and ATTanz_1_CG11030 and ATTanz_1_CG11360 and ATTanz_1_1G15490 and ATTanz_1_1G42390 and ATTanz_1_1G59910 and ATTanz_1_1G70640 and ATTanz_1_2G14190 and ATTanz_1_2G29960 and ATTanz_1_3G30260 and ATTanz_1_3G46540 and ATTanz_1_4G14150 and AtCg00070 and AtCg00080 and AtCg00220 and AtCg00270 and AtCg00300 and AtCg00550 and AtCg00560 and AtCg00570 and AtCg00580 and AtCg00690 and AtCg00700) or (ATTanz_1_CG10190 and ATTanz_1_CG10430 and ATTanz_1_CG10940 and ATTanz_1_CG11450 and ATTanz_1_1G15490 and ATTanz_1_1G42390 and ATTanz_1_1G59910 and ATTanz_1_1G70640 and ATTanz_1_2G14190 and ATTanz_1_2G29960 and ATTanz_1_3G30260 and ATTanz_1_3G46540 and ATTanz_1_4G14150 and AtCg00070 and AtCg00080 and AtCg00220 and AtCg00270 and AtCg00300 and AtCg00550 and AtCg00560 and AtCg00570 and AtCg00580 and AtCg00690 and AtCg00700) or (ATTanz_1_CG10190 and ATTanz_1_CG10430 and ATTanz_1_CG10930 and ATTanz_1_CG11460 and ATTanz_1_1G15490 and ATTanz_1_1G42390 and ATTanz_1_1G59910 and ATTanz_1_1G70640 and ATTanz_1_2G14190 and ATTanz_1_2G29960 and ATTanz_1_3G30260 and ATTanz_1_3G46540 and ATTanz_1_4G14150 and AtCg00070 and AtCg00080 and AtCg00220 and AtCg00270 and AtCg00300 and AtCg00550 and AtCg00560 and AtCg00570 and AtCg00580 and AtCg00690 and AtCg00700) or (ATTanz_1_CG10110 and ATTanz_1_CG10590 and ATTanz_1_CG11150 and ATTanz_1_CG11160 and ATTanz_1_1G15490 and ATTanz_1_1G42390 and ATTanz_1_1G59910 and ATTanz_1_1G70640 and ATTanz_1_2G14190 and ATTanz_1_2G29960 and ATTanz_1_3G30260 and ATTanz_1_3G46540 and ATTanz_1_4G14150 and AtCg00070 and AtCg00080 and AtCg00220 and AtCg00270 and AtCg00300 and AtCg00550 and AtCg00560 and AtCg00570 and AtCg00580 and AtCg00690 and AtCg00700) or (ATTanz_1_CG10190 and ATTanz_1_CG10500 and ATTanz_1_CG11150 and ATTanz_1_CG11160 and ATTanz_1_1G15490 and ATTanz_1_1G42390 and ATTanz_1_1G59910 and ATTanz_1_1G70640 and ATTanz_1_2G14190 and ATTanz_1_2G29960 and ATTanz_1_3G30260 and ATTanz_1_3G46540 and ATTanz_1_4G14150 and AtCg00070 and AtCg00080 and AtCg00220 and AtCg00270 and AtCg00300 and AtCg00550 and AtCg00560 and AtCg00570 and AtCg00580 and AtCg00690 and AtCg00700) or (ATTanz_1_CG10110 and ATTanz_1_CG10590 and ATTanz_1_CG10730 and ATTanz_1_CG11570 and ATTanz_1_1G15490 and ATTanz_1_1G42390 and ATTanz_1_1G59910 and ATTanz_1_1G70640 and ATTanz_1_2G14190 and ATTanz_1_2G29960 and ATTanz_1_3G30260 and ATTanz_1_3G46540 and ATTanz_1_4G14150 and AtCg00070 and AtCg00080 and AtCg00220 and AtCg00270 and AtCg00300 and AtCg00550 and AtCg00560 and AtCg00570 and AtCg00580 and AtCg00690 and AtCg00700) or (ATTanz_1_CG10110 and ATTanz_1_CG10500 and ATTanz_1_CG11040 and ATTanz_1_CG11350 and ATTanz_1_1G15490 and ATTanz_1_1G42390 and ATTanz_1_1G59910 and ATTanz_1_1G70640 and ATTanz_1_2G14190 and ATTanz_1_2G29960 and ATTanz_1_3G30260 and ATTanz_1_3G46540 and ATTanz_1_4G14150 and AtCg00070 and AtCg00080 and AtCg00220 and AtCg00270 and AtCg00300 and AtCg00550 and AtCg00560 and AtCg00570 and AtCg00580 and AtCg00690 and AtCg00700) or (ATTanz_1_CG10110 and ATTanz_1_CG10500 and ATTanz_1_CG11030 and ATTanz_1_CG11360 and ATTanz_1_1G15490 and ATTanz_1_1G42390 and ATTanz_1_1G59910 and ATTanz_1_1G70640 and ATTanz_1_2G14190 and ATTanz_1_2G29960 and ATTanz_1_3G30260 and ATTanz_1_3G46540 and ATTanz_1_4G14150 and AtCg00070 and AtCg00080 and AtCg00220 and AtCg00270 and AtCg00300 and AtCg00550 and AtCg00560 and AtCg00570 and AtCg00580 and AtCg00690 and AtCg00700) or (ATTanz_1_CG10110 and ATTanz_1_CG10500 and ATTanz_1_CG10940 and ATTanz_1_CG11450 and ATTanz_1_1G15490 and ATTanz_1_1G42390 and ATTanz_1_1G59910 and ATTanz_1_1G70640 and ATTanz_1_2G14190 and ATTanz_1_2G29960 and ATTanz_1_3G30260 and ATTanz_1_3G46540 and ATTanz_1_4G14150 and AtCg00070 and AtCg00080 and AtCg00220 and AtCg00270 and AtCg00300 and AtCg00550 and AtCg00560 and AtCg00570 and AtCg00580 and AtCg00690 and AtCg00700) or (ATTanz_1_CG10110 and ATTanz_1_CG10500 and ATTanz_1_CG10930 and ATTanz_1_CG11460 and ATTanz_1_1G15490 and ATTanz_1_1G42390 and ATTanz_1_1G59910 and ATTanz_1_1G70640 and ATTanz_1_2G14190 and ATTanz_1_2G29960 and ATTanz_1_3G30260 and ATTanz_1_3G46540 and ATTanz_1_4G14150 and AtCg00070 and AtCg00080 and AtCg00220 and AtCg00270 and AtCg00300 and AtCg00550 and AtCg00560 and AtCg00570 and AtCg00580 and AtCg00690 and AtCg00700) or (ATTanz_1_CG10360 and ATTanz_1_CG10540 and ATTanz_1_CG10940 and ATTanz_1_CG11150 and ATTanz_1_1G15490 and ATTanz_1_1G42390 and ATTanz_1_1G59910 and ATTanz_1_1G70640 and ATTanz_1_2G14190 and ATTanz_1_2G29960 and ATTanz_1_3G30260 and ATTanz_1_3G46540 and ATTanz_1_4G14150 and AtCg00070 and AtCg00080 and AtCg00220 and AtCg00270 and AtCg00300 and AtCg00550 and AtCg00560 and AtCg00570 and AtCg00580 and AtCg00690 and AtCg00700) or (ATTanz_1_CG10360 and ATTanz_1_CG10540 and ATTanz_1_CG10930 and ATTanz_1_CG11160 and ATTanz_1_1G15490 and ATTanz_1_1G42390 and ATTanz_1_1G59910 and ATTanz_1_1G70640 and ATTanz_1_2G14190 and ATTanz_1_2G29960 and ATTanz_1_3G30260 and ATTanz_1_3G46540 and ATTanz_1_4G14150 and AtCg00070 and AtCg00080 and AtCg00220 and AtCg00270 and AtCg00300 and AtCg00550 and AtCg00560 and AtCg00570 and AtCg00580 and AtCg00690 and AtCg00700) or (ATTanz_1_CG10360 and ATTanz_1_CG10540 and ATTanz_1_CG10730 and ATTanz_1_CG11360 and ATTanz_1_1G15490 and ATTanz_1_1G42390 and ATTanz_1_1G59910 and ATTanz_1_1G70640 and ATTanz_1_2G14190 and ATTanz_1_2G29960 and ATTanz_1_3G30260 and ATTanz_1_3G46540 and ATTanz_1_4G14150 and AtCg00070 and AtCg00080 and AtCg00220 and AtCg00270 and AtCg00300 and AtCg00550 and AtCg00560 and AtCg00570 and AtCg00580 and AtCg00690 and AtCg00700) or (ATTanz_1_CG10300 and ATTanz_1_CG10500 and ATTanz_1_CG11040 and ATTanz_1_CG11150 and ATTanz_1_1G15490 and ATTanz_1_1G42390 and ATTanz_1_1G59910 and ATTanz_1_1G70640 and ATTanz_1_2G14190 and ATTanz_1_2G29960 and ATTanz_1_3G30260 and ATTanz_1_3G46540 and ATTanz_1_4G14150 and AtCg00070 and AtCg00080 and AtCg00220 and AtCg00270 and AtCg00300 and AtCg00550 and AtCg00560 and AtCg00570 and AtCg00580 and AtCg00690 and AtCg00700) or (ATTanz_1_CG10300 and ATTanz_1_CG10500 and ATTanz_1_CG11030 and ATTanz_1_CG11160 and ATTanz_1_1G15490 and ATTanz_1_1G42390 and ATTanz_1_1G59910 and ATTanz_1_1G70640 and ATTanz_1_2G14190 and ATTanz_1_2G29960 and ATTanz_1_3G30260 and ATTanz_1_3G46540 and ATTanz_1_4G14150 and AtCg00070 and AtCg00080 and AtCg00220 and AtCg00270 and AtCg00300 and AtCg00550 and AtCg00560 and AtCg00570 and AtCg00580 and AtCg00690 and AtCg00700) or (ATTanz_1_CG10300 and ATTanz_1_CG10500 and ATTanz_1_CG10940 and ATTanz_1_CG11250 and ATTanz_1_1G15490 and ATTanz_1_1G42390 and ATTanz_1_1G59910 and ATTanz_1_1G70640 and ATTanz_1_2G14190 and ATTanz_1_2G29960 and ATTanz_1_3G30260 and ATTanz_1_3G46540 and ATTanz_1_4G14150 and AtCg00070 and AtCg00080 and AtCg00220 and AtCg00270 and AtCg00300 and AtCg00550 and AtCg00560 and AtCg00570 and AtCg00580 and AtCg00690 and AtCg00700) or (ATTanz_1_CG10300 and ATTanz_1_CG10500 and ATTanz_1_CG10930 and ATTanz_1_CG11260 and ATTanz_1_1G15490 and ATTanz_1_1G42390 and ATTanz_1_1G59910 and ATTanz_1_1G70640 and ATTanz_1_2G14190 and ATTanz_1_2G29960 and ATTanz_1_3G30260 and ATTanz_1_3G46540 and ATTanz_1_4G14150 and AtCg00070 and AtCg00080 and AtCg00220 and AtCg00270 and AtCg00300 and AtCg00550 and AtCg00560 and AtCg00570 and AtCg00580 and AtCg00690 and AtCg00700) or (ATTanz_1_CG10300 and ATTanz_1_CG10500 and ATTanz_1_CG10730 and ATTanz_1_CG11460 and ATTanz_1_1G15490 and ATTanz_1_1G42390 and ATTanz_1_1G59910 and ATTanz_1_1G70640 and ATTanz_1_2G14190 and ATTanz_1_2G29960 and ATTanz_1_3G30260 and ATTanz_1_3G46540 and ATTanz_1_4G14150 and AtCg00070 and AtCg00080 and AtCg00220 and AtCg00270 and AtCg00300 and AtCg00550 and AtCg00560 and AtCg00570 and AtCg00580 and AtCg00690 and AtCg00700) or (ATTanz_1_CG10190 and ATTanz_1_CG10500 and ATTanz_1_CG10730 and ATTanz_1_CG11570 and ATTanz_1_1G15490 and ATTanz_1_1G42390 and ATTanz_1_1G59910 and ATTanz_1_1G70640 and ATTanz_1_2G14190 and ATTanz_1_2G29960 and ATTanz_1_3G30260 and ATTanz_1_3G46540 and ATTanz_1_4G14150 and AtCg00070 and AtCg00080 and AtCg00220 and AtCg00270 and AtCg00300 and AtCg00550 and AtCg00560 and AtCg00570 and AtCg00580 and AtCg00690 and AtCg00700) or (ATTanz_1_CG10110 and ATTanz_1_CG10590 and ATTanz_1_CG11040 and ATTanz_1_CG11250 and ATTanz_1_1G15490 and ATTanz_1_1G42390 and ATTanz_1_1G59910 and ATTanz_1_1G70640 and ATTanz_1_2G14190 and ATTanz_1_2G29960 and ATTanz_1_3G30260 and ATTanz_1_3G46540 and ATTanz_1_4G14150 and AtCg00070 and AtCg00080 and AtCg00220 and AtCg00270 and AtCg00300 and AtCg00550 and AtCg00560 and AtCg00570 and AtCg00580 and AtCg00690 and AtCg00700) or (ATTanz_1_CG10110 and ATTanz_1_CG10590 and ATTanz_1_CG11030 and ATTanz_1_CG11260 and ATTanz_1_1G15490 and ATTanz_1_1G42390 and ATTanz_1_1G59910 and ATTanz_1_1G70640 and ATTanz_1_2G14190 and ATTanz_1_2G29960 and ATTanz_1_3G30260 and ATTanz_1_3G46540 and ATTanz_1_4G14150 and AtCg00070 and AtCg00080 and AtCg00220 and AtCg00270 and AtCg00300 and AtCg00550 and AtCg00560 and AtCg00570 and AtCg00580 and AtCg00690 and AtCg00700) or (ATTanz_1_CG10110 and ATTanz_1_CG10590 and ATTanz_1_CG10940 and ATTanz_1_CG11350 and ATTanz_1_1G15490 and ATTanz_1_1G42390 and ATTanz_1_1G59910 and ATTanz_1_1G70640 and ATTanz_1_2G14190 and ATTanz_1_2G29960 and ATTanz_1_3G30260 and ATTanz_1_3G46540 and ATTanz_1_4G14150 and AtCg00070 and AtCg00080 and AtCg00220 and AtCg00270 and AtCg00300 and AtCg00550 and AtCg00560 and AtCg00570 and AtCg00580 and AtCg00690 and AtCg00700) or (ATTanz_1_CG10110 and ATTanz_1_CG10590 and ATTanz_1_CG10930 and ATTanz_1_CG11360 and ATTanz_1_1G15490 and ATTanz_1_1G42390 and ATTanz_1_1G59910 and ATTanz_1_1G70640 and ATTanz_1_2G14190 and ATTanz_1_2G29960 and ATTanz_1_3G30260 and ATTanz_1_3G46540 and ATTanz_1_4G14150 and AtCg00070 and AtCg00080 and AtCg00220 and AtCg00270 and AtCg00300 and AtCg00550 and AtCg00560 and AtCg00570 and AtCg00580 and AtCg00690 and AtCg00700) or (ATTanz_1_CG10040 and ATTanz_1_CG10540 and ATTanz_1_CG11160 and ATTanz_1_CG11250 and ATTanz_1_1G15490 and ATTanz_1_1G42390 and ATTanz_1_1G59910 and ATTanz_1_1G70640 and ATTanz_1_2G14190 and ATTanz_1_2G29960 and ATTanz_1_3G30260 and ATTanz_1_3G46540 and ATTanz_1_4G14150 and AtCg00070 and AtCg00080 and AtCg00220 and AtCg00270 and AtCg00300 and AtCg00550 and AtCg00560 and AtCg00570 and AtCg00580 and AtCg00690 and AtCg00700) or (ATTanz_1_CG10040 and ATTanz_1_CG10540 and ATTanz_1_CG11150 and ATTanz_1_CG11260 and ATTanz_1_1G15490 and ATTanz_1_1G42390 and ATTanz_1_1G59910 and ATTanz_1_1G70640 and ATTanz_1_2G14190 and ATTanz_1_2G29960 and ATTanz_1_3G30260 and ATTanz_1_3G46540 and ATTanz_1_4G14150 and AtCg00070 and AtCg00080 and AtCg00220 and AtCg00270 and AtCg00300 and AtCg00550 and AtCg00560 and AtCg00570 and AtCg00580 and AtCg00690 and AtCg00700) or (ATTanz_1_CG10360 and ATTanz_1_CG10430 and ATTanz_1_CG11040 and ATTanz_1_CG11150 and ATTanz_1_1G15490 and ATTanz_1_1G42390 and ATTanz_1_1G59910 and ATTanz_1_1G70640 and ATTanz_1_2G14190 and ATTanz_1_2G29960 and ATTanz_1_3G30260 and ATTanz_1_3G46540 and ATTanz_1_4G14150 and AtCg00070 and AtCg00080 and AtCg00220 and AtCg00270 and AtCg00300 and AtCg00550 and AtCg00560 and AtCg00570 and AtCg00580 and AtCg00690 and AtCg00700) or (ATTanz_1_CG10360 and ATTanz_1_CG10430 and ATTanz_1_CG11030 and ATTanz_1_CG11160 and ATTanz_1_1G15490 and ATTanz_1_1G42390 and ATTanz_1_1G59910 and ATTanz_1_1G70640 and ATTanz_1_2G14190 and ATTanz_1_2G29960 and ATTanz_1_3G30260 and ATTanz_1_3G46540 and ATTanz_1_4G14150 and AtCg00070 and AtCg00080 and AtCg00220 and AtCg00270 and AtCg00300 and AtCg00550 and AtCg00560 and AtCg00570 and AtCg00580 and AtCg00690 and AtCg00700) or (ATTanz_1_CG10360 and ATTanz_1_CG10430 and ATTanz_1_CG10940 and ATTanz_1_CG11250 and ATTanz_1_1G15490 and ATTanz_1_1G42390 and ATTanz_1_1G59910 and ATTanz_1_1G70640 and ATTanz_1_2G14190 and ATTanz_1_2G29960 and ATTanz_1_3G30260 and ATTanz_1_3G46540 and ATTanz_1_4G14150 and AtCg00070 and AtCg00080 and